De Novo Triacylglycerol Biosynthesis TG(i-24:0/18:0/i-13:0) (SMP0111768, PW112811)

Organism: Bos taurus
Category: Metabolic

Description
A triglyceride (TG, triacylglycerol, TAG, or triacylglyceride) is an ester derived from glycerol and three fatty acids. Triglycerides are the main constituents of body fat in humans and other animals, as well as vegetable fat. They are also present in the blood to enable the bidirectional transference of adipose fat and blood glucose from the liver, and are a major component of human skin oils (Wikipedia). De novo biosynthesis of triglycerides is also known as the phosphatidic acid pathway, and it is mainly associated with the liver and adipose tissue. All membrane-localized enzymes are coloured dark green in the image. First, dihydroxyacetone phosphate (or glycerone phosphate) from glycolysis is used by the cytosolic enzyme glycerol-3-phosphate dehydrogenase [NAD(+)] to synthesize sn-glycerol 3-phosphate. Second, the mitochondrial outer membrane enzyme glycerol-3-phosphate acyltransferase esterifies an acyl-group to the sn-1 position of sn-glycerol 3-phosphate to form 1-acyl-sn-glycerol 3-phosphate (lysophosphatidic acid or LPA). The next three steps are localized to the endoplasmic reticulum membrane. The enzyme 1-acyl-sn-glycerol-3-phosphate acyltransferase converts LPA into phosphatidic acid (1,2-diacyl-sn-glycerol 3-phosphate) by esterifying an acyl-group to the sn-2 position of the glycerol backbone. Next, magnesium-dependent phosphatidate phosphatase catalyzes the conversion of phosphatidic acid into diacylglycerol. Last, the enzyme diacylglycerol O-acyltransferase synthesizes triacylglycerol from diacylglycerol and a fatty acyl-CoA.

Steps
1. NADH + Dihydroxyacetone phosphate + Hydrogen Ion => NAD + Glycerol 3-phosphate; enzyme: Glycerol-3-phosphate dehydrogenase [NAD(+)], cytoplasmic (GPD1)
2. Isotetracosanoyl-CoA + Glycerol 3-phosphate => Coenzyme A + LPA(i-24:0/0:0); enzyme: Dihydroxyacetone phosphate acyltransferase (GNPAT)
3. Transport: LPA(i-24:0/0:0) [Mitochondrial Outer Membrane] => LPA(i-24:0/0:0) [Endoplasmic Reticulum Membrane]
4. Stearoyl-CoA + LPA(i-24:0/0:0) => Coenzyme A + PA(i-24:0/18:0); enzyme: 1-acyl-sn-glycerol-3-phosphate acyltransferase alpha (AGPAT1)
5. Water + PA(i-24:0/18:0) => DG(i-24:0/18:0/0:0) + Phosphate; enzyme: Lipin 1 (LPIN1)
6. DG(i-24:0/18:0/0:0) + Isotridecanoyl-CoA => Coenzyme A + TG(i-24:0/18:0/i-13:0); enzyme: Diacylglycerol O-acyltransferase 1 (DGAT1)

Linked pathways
Glycolysis via Dihydroxyacetone phosphate

Proteins
Glycerol-3-phosphate dehydrogenase [NAD(+)], cytoplasmic (GPD1, Q5EA88); Dihydroxyacetone phosphate acyltransferase (GNPAT, A4IF87); Lipin 1 (LPIN1, E1BPE8); Diacylglycerol O-acyltransferase 1 (DGAT1, Q8MK44); 1-acyl-sn-glycerol-3-phosphate acyltransferase alpha (AGPAT1, Q95JH2)

Metabolites
Coenzyme A; DG(i-24:0/18:0/0:0); Dihydroxyacetone phosphate; Glycerol 3-phosphate; Hydrogen Ion; Isotetracosanoyl-CoA; Isotridecanoyl-CoA; LPA(i-24:0/0:0); NAD; NADH; PA(i-24:0/18:0); Phosphate; Stearoyl-CoA; TG(i-24:0/18:0/i-13:0); Water